Lactobacillus casei strain B900021 (Tjmoutinho/Lactobacillus): Glycolysis / Gluconeogenesis
Organism: Lacticaseibacillus casei
23 reactions and 36 genes.
The model file names no subsystems; reactions are grouped by the subsystem or pathway that their identifiers have in BiGG, VMH, KEGG or MetaCyc, so a group may be only a fragment of its pathway.

1. ATP:oxaloacetate carboxy-lyase (transphosphorylating;phosphoenolpyruvate-forming) (rxn00247_c), EC 4.1.1.49
   ATP + Oxaloacetate -> ADP + CO2 + Phosphoenolpyruvate  (cytosol)
   Genes: 1582__SBML_DOTPSBML_DOT__peg_._1300

2. ITP:oxaloacetate carboxy-lyase (adding ITP; phosphoenolpyruvate-forming) (rxn00519_c), EC 4.1.1.32
   Oxaloacetate + ITP <-> CO2 + Phosphoenolpyruvate + IDP  (cytosol)
   Genes: 1582__SBML_DOTPSBML_DOT__peg_._1777

3. ATP:pyruvate 2-O-phosphotransferase (rxn00148_c), EC 2.7.1.40
   ATP + Pyruvate <-> ADP + Phosphoenolpyruvate + H+  (cytosol)
   Genes: 1582__SBML_DOTPSBML_DOT__peg_._127

4. 2-phospho-D-glycerate hydro-lyase (phosphoenolpyruvate-forming) (rxn00459_c), EC 4.2.1.11
   2-Phospho-D-glycerate <-> H2O + Phosphoenolpyruvate  (cytosol)
   Genes: 1582__SBML_DOTPSBML_DOT__peg_._1238 or 1582__SBML_DOTPSBML_DOT__peg_._2428

5. Salicin 6-phosphate glucohydrolase (rxn03482_c), EC 3.2.1.86
   H2O + Salicin-6P -> beta-D-Glucose 6-phosphate + Saligenin  (cytosol)
   Genes: (1582__SBML_DOTPSBML_DOT__peg_._1114 or 1582__SBML_DOTPSBML_DOT__peg_._1312 or 1582__SBML_DOTPSBML_DOT__peg_._2013 or 1582__SBML_DOTPSBML_DOT__peg_._2884 or 1582__SBML_DOTPSBML_DOT__peg_._743 or 1582__SBML_DOTPSBML_DOT__peg_._774) or (1582__SBML_DOTPSBML_DOT__peg_._1114 or 1582__SBML_DOTPSBML_DOT__peg_._1312 or 1582__SBML_DOTPSBML_DOT__peg_._2013 or 1582__SBML_DOTPSBML_DOT__peg_._2884 or 1582__SBML_DOTPSBML_DOT__peg_._743 or 1582__SBML_DOTPSBML_DOT__peg_._774)

6. beta-D-Glucose 6-phosphate ketol-isomerase (rxn02380_c), EC 5.3.1.9
   beta-D-Glucose 6-phosphate <-> D-fructose-6-phosphate  (cytosol)
   Genes: 1582__SBML_DOTPSBML_DOT__peg_._1335

7. ATP:beta-D-glucose 6-phosphotransferase (rxn01169_c), EC 2.7.1.1, 2.7.1.2
   ATP + beta-D-Glucose <-> ADP + H+ + beta-D-Glucose 6-phosphate  (cytosol)
   Genes: 1582__SBML_DOTPSBML_DOT__peg_._801

8. alpha-D-Glucose 6-phosphate ketol-isomerase (rxn01977_c), EC 5.1.3.15, 5.3.1.9
   D-glucose-6-phosphate <-> beta-D-Glucose 6-phosphate  (cytosol)
   Genes: 1582__SBML_DOTPSBML_DOT__peg_._1335

9. D-Glyceraldehyde-3-phosphate:NAD+ oxidoreductase(phosphorylating) (rxn00781_c), EC 1.2.1.12, 1.2.1.59
   NAD + Phosphate + Glyceraldehyde3-phosphate <-> NADH + H+ + 1,3-Bisphospho-D-glycerate  (cytosol)
   Genes: 1582__SBML_DOTPSBML_DOT__peg_._2431

10. ATP:3-phospho-D-glycerate 1-phosphotransferase (rxn01100_c), EC 2.7.2.3
   ATP + 3-Phosphoglycerate <-> ADP + 1,3-Bisphospho-D-glycerate  (cytosol)
   Genes: 1582__SBML_DOTPSBML_DOT__peg_._2430

11. 3-phospho-D-glycerate 1,2-phosphomutase (rxn01216_c), EC 5.4.2.1, 5.4.2.4
   H+ + 1,3-Bisphospho-D-glycerate <-> DPG  (cytosol)
   Genes: 1582__SBML_DOTPSBML_DOT__peg_._2445

12. GTP:oxaloacetate carboxy-lyase (adding GTP;phosphoenolpyruvate-forming) (rxn00305_c), EC 4.1.1.32
   Oxaloacetate + GTP -> CO2 + GDP + Phosphoenolpyruvate  (cytosol)
   Genes: 1582__SBML_DOTPSBML_DOT__peg_._1777

13. (S)-Lactate:NAD+ oxidoreductase (rxn00499_c), EC 1.1.1.27
   NAD + L-Lactate <-> NADH + Pyruvate + H+  (cytosol)
   Genes: (1582__SBML_DOTPSBML_DOT__peg_._1973 or 1582__SBML_DOTPSBML_DOT__peg_._2494 or 1582__SBML_DOTPSBML_DOT__peg_._2747 or 1582__SBML_DOTPSBML_DOT__peg_._342) or (1582__SBML_DOTPSBML_DOT__peg_._1973 or 1582__SBML_DOTPSBML_DOT__peg_._2494 or 1582__SBML_DOTPSBML_DOT__peg_._2747 or 1582__SBML_DOTPSBML_DOT__peg_._342)

14. pyruvate:thiamin diphosphate acetaldehydetransferase (decarboxylating) (rxn00011_c), EC 1.2.4.1, 2.2.1.6, 4.1.1.1
   Pyruvate + TPP + H+ -> CO2 + 2-Hydroxyethyl-ThPP  (cytosol)
   Genes: 1582__SBML_DOTPSBML_DOT__peg_._979 or (1582__SBML_DOTPSBML_DOT__peg_._338 and 1582__SBML_DOTPSBML_DOT__peg_._339)

15. 2-(alpha-Hydroxyethyl)thiamine diphosphate:lipoamide (rxn02342_c), EC 1.2.4.1
   Lipoamide + 2-Hydroxyethyl-ThPP <-> TPP + S-Acetyldihydrolipoamide  (cytosol)
   Genes: 1582__SBML_DOTPSBML_DOT__peg_._338 and 1582__SBML_DOTPSBML_DOT__peg_._339

16. acetyl-CoA:enzyme N6-(dihydrolipoyl)lysine S-acetyltransferase (rxn01871_c), EC 2.3.1.12
   Acetyl-CoA + Dihydrolipoamide <-> CoA + S-Acetyldihydrolipoamide  (cytosol)
   Genes: 1582__SBML_DOTPSBML_DOT__peg_._340

17. D-glyceraldehyde-3-phosphate aldose-ketose-isomerase (rxn00747_c), EC 5.3.1.1
   Glyceraldehyde3-phosphate <-> Glycerone-phosphate  (cytosol)
   Genes: 1582__SBML_DOTPSBML_DOT__peg_._3014 or 1582__SBML_DOTPSBML_DOT__peg_._2429

18. D-Glucose-1-phosphate:D-glucose-1-phosphate 6-phosphotransferase (rxn00705_c), EC 2.7.1.41
   2 H+ + 2 Glucose-1-phosphate <-> D-Glucose + alpha-D-glucose-1,6-biphosphate  (cytosol)
   Genes: 1582__SBML_DOTPSBML_DOT__peg_._2087 or 1582__SBML_DOTPSBML_DOT__peg_._2100 or 1582__SBML_DOTPSBML_DOT__peg_._681

19. D-glucose 1-epimerase (rxn01171_c), EC 5.1.3.3
   D-Glucose <-> beta-D-Glucose  (cytosol)
   Genes: 1582__SBML_DOTPSBML_DOT__peg_._451 or 1582__SBML_DOTPSBML_DOT__peg_._884

20. Arbutin 6-phosphate glucohydrolase (rxn03481_c), EC 3.2.1.86
   H2O + Arbutin-6P -> Quinol + beta-D-Glucose 6-phosphate  (cytosol)
   Genes: (1582__SBML_DOTPSBML_DOT__peg_._1114 or 1582__SBML_DOTPSBML_DOT__peg_._1312 or 1582__SBML_DOTPSBML_DOT__peg_._2013 or 1582__SBML_DOTPSBML_DOT__peg_._2884 or 1582__SBML_DOTPSBML_DOT__peg_._743 or 1582__SBML_DOTPSBML_DOT__peg_._774) or (1582__SBML_DOTPSBML_DOT__peg_._1114 or 1582__SBML_DOTPSBML_DOT__peg_._1312 or 1582__SBML_DOTPSBML_DOT__peg_._2013 or 1582__SBML_DOTPSBML_DOT__peg_._2884 or 1582__SBML_DOTPSBML_DOT__peg_._743 or 1582__SBML_DOTPSBML_DOT__peg_._774)

21. 2-Phospho-D-glycerate 2,3-phosphomutase (rxn01106_c), EC 5.4.2.1, 5.4.2.11, 5.4.2.12
   2-Phospho-D-glycerate <-> 3-Phosphoglycerate  (cytosol)
   Genes: 1582__SBML_DOTPSBML_DOT__peg_._592 or 1582__SBML_DOTPSBML_DOT__peg_._9

22. Ethanol:NAD+ oxidoreductase (rxn00543_c), EC 1.1.1.1, 1.1.1.71
   NAD + Ethanol <-> NADH + H+ + Acetaldehyde  (cytosol)
   Genes: (1582__SBML_DOTPSBML_DOT__peg_._2019 or 1582__SBML_DOTPSBML_DOT__peg_._663) or (1582__SBML_DOTPSBML_DOT__peg_._2019 or 1582__SBML_DOTPSBML_DOT__peg_._663)

23. alpha-D-Glucose 1-phosphate 1,6-phosphomutase (rxn00704_c), EC 5.4.2.2, 5.4.2.5
   Glucose-1-phosphate <-> D-glucose-6-phosphate  (cytosol)
   Genes: 1582__SBML_DOTPSBML_DOT__peg_._722